One subsystem of AGORA2 Escherichia coli PA7, a genome-scale metabolic model of Escherichia coli PA7, version 2.01: 3 reactions and 8 genes.

- 2 H+ + 2 superoxide -> Hydrogen peroxide + O2 in the cytosol. Superoxide Dismutase (EC 1.15.1.1), encoded by ECPA7_RS26110 or ECPA7_RS12075 or (ECPA7_RS12675 or ECPA7_RS12120).
- Hydrogen peroxide + Reduced thioredoxin -> 2 H2O + Oxidized thioredoxin in the cytosol. hydrogen peroxide reductase (thioredoxin) (EC 1.11.1.7), encoded by ECPA7_RS00550.
- 2 Hydrogen peroxide -> 2 H2O + O2 in the cytosol. Hydrogen-Peroxide:Hydrogen-Peroxide Oxidoreductase Ec:1.11.1.6, encoded by ECPA7_RS11695 or ECPA7_RS00140 or ECPA7_RS17390.

Genes: ECPA7_RS26110, ECPA7_RS12075, ECPA7_RS12675, ECPA7_RS12120, ECPA7_RS00550, ECPA7_RS11695, ECPA7_RS00140, ECPA7_RS17390

Subsystem: ROS detoxification